A KEGG organism pathway
Organism: Trypanosoma brucei gambiense (Eukaryotes > Protists > Euglenozoa > Kinetoplasts)
Genes are placed on KEGG's reference pathway by orthology. The organism may not use every step.

Reactions:
Succinate semialdehyde => Succinate. Succinate semialdehyde + NAD+ + H2O <=> Succinate + NADH + H+ (R00713, EC 1.2.1.16). Catalysed by succinate-semialdehyde dehydrogenase / glutarate-semialdehyde dehydrogenase: TbgDal_X7560.
Succinate semialdehyde => Succinate. Succinate semialdehyde + NADP+ + H2O <=> Succinate + NADPH + H+ (R00714, EC 1.2.1.16, 1.2.1.79). Catalysed by succinate-semialdehyde dehydrogenase / glutarate-semialdehyde dehydrogenase: TbgDal_X7560.
L-Glutamate <=> Ammonia + 2-Oxoglutarate. L-Glutamate + NAD+ + H2O <=> 2-Oxoglutarate + Ammonia + NADH + H+ (R00243, EC 1.4.1.2). Catalysed by glutamate dehydrogenase: TbgDal_IX3100.
L-Glutamate => L-Glutamine. ATP + L-Glutamate + Ammonia <=> ADP + Orthophosphate + L-Glutamine (R00253, EC 6.3.1.2). Catalysed by glutamine synthetase: TbgDal_VII5700.
2-Oxoglutaramate => 2-Oxoglutarate. 2-Oxoglutaramate + H2O <=> 2-Oxoglutarate + Ammonia (R00269, EC 3.5.1.3). Catalysed by omega-amidase: TbgDal_IX560.
L-Glutamine => D-Glucosamine 6-phosphate. L-Glutamine + D-Fructose 6-phosphate <=> L-Glutamate + D-Glucosamine 6-phosphate (R00768, EC 2.6.1.16). Catalysed by glutamine---fructose-6-phosphate transaminase (isomerizing): TbgDal_VII6450.
(S)-1-Pyrroline-5-carboxylate <=> L-Glutamate. (S)-1-Pyrroline-5-carboxylate + NAD+ + 2 H2O <=> L-Glutamate + NADH + H+ (R00707, EC 1.2.1.88). Catalysed by 1-pyrroline-5-carboxylate dehydrogenase: TbgDal_X4060.
(S)-1-Pyrroline-5-carboxylate <=> L-Glutamate. (S)-1-Pyrroline-5-carboxylate + NADP+ + 2 H2O <=> L-Glutamate + NADPH + H+ (R00708, EC 1.2.1.88). Catalysed by 1-pyrroline-5-carboxylate dehydrogenase: TbgDal_X4060.
L-Alanine <=> Pyruvate. L-Alanine + 2-Oxoglutarate <=> Pyruvate + L-Glutamate (R00258, EC 2.6.1.2). Catalysed by alanine transaminase: TbgDal_I2510.
2-Oxosuccinamate => Oxaloacetate. 2-Oxosuccinamate + H2O <=> Oxaloacetate + Ammonia (R00348, EC 3.5.1.3). Catalysed by omega-amidase: TbgDal_IX560.
L-Aspartate <=> Oxaloacetate. L-Aspartate + 2-Oxoglutarate <=> Oxaloacetate + L-Glutamate (R00355, EC 2.6.1.1). Catalysed by aspartate aminotransferase, cytoplasmic: TbgDal_X4560; aspartate aminotransferase, mitochondrial: TbgDal_XI5750.
L-Aspartate => L-Asparagine. ATP + L-Aspartate + Ammonia <=> AMP + Diphosphate + L-Asparagine (R00483, EC 6.3.1.1). Catalysed by aspartate--ammonia ligase: TbgDal_VII1080.
L-Aspartate => N6-(1,2-Dicarboxyethyl)-AMP. GTP + IMP + L-Aspartate <=> GDP + Orthophosphate + N6-(1,2-Dicarboxyethyl)-AMP (R01135, EC 6.3.4.4). Catalysed by adenylosuccinate synthase: TbgDal_XI4160.
N6-(1,2-Dicarboxyethyl)-AMP => Fumarate. N6-(1,2-Dicarboxyethyl)-AMP <=> Fumarate + AMP (R01083, EC 4.3.2.2). Catalysed by adenylosuccinate lyase: TbgDal_IX4120.
L-Aspartate => N-Carbamoyl-L-aspartate. Carbamoyl phosphate + L-Aspartate <=> Orthophosphate + N-Carbamoyl-L-aspartate (R01397, EC 2.1.3.2). Catalysed by aspartate carbamoyltransferase catalytic subunit: TbgDal_V5310.

Compounds on the reference map, across all species:
Ammonia; Pyruvate; L-Glutamate; 2-Oxoglutarate; Oxaloacetate; L-Alanine; Succinate; L-Aspartate; L-Glutamine; Fumarate; L-Asparagine; Citrate; Carbamoyl phosphate; Succinate semialdehyde; 4-Aminobutanoate; D-Glucosamine 6-phosphate; D-Aspartate; N-Carbamoyl-L-aspartate; 2-Oxoglutaramate; N-Acetyl-L-aspartate; 2-Oxosuccinamate; 5-Phosphoribosylamine; N-(L-Arginino)succinate; N6-(1,2-Dicarboxyethyl)-AMP; (S)-1-Pyrroline-5-carboxylate; N-Acetylaspartylglutamate; beta-Citryl-L-glutamate; N-Acetylaspartylglutamylglutamate

Name of this pathway: Alanine, aspartate and glutamate metabolism - Trypanosoma brucei gambiense
KEGG pathway tbg00250
Class: Metabolism > Amino acid metabolism

Related pathways:
Glycolysis / Gluconeogenesis; Citrate cycle (TCA cycle); Arginine biosynthesis; Purine metabolism; Pyrimidine metabolism; Glycine, serine and threonine metabolism; Arginine and proline metabolism; Histidine metabolism; beta-Alanine metabolism; Glutathione metabolism; Amino sugar and nucleotide sugar metabolism; Pyruvate metabolism; Glyoxylate and dicarboxylate metabolism; Butanoate metabolism; Nicotinate and nicotinamide metabolism; Pantothenate and CoA biosynthesis; Porphyrin metabolism; Nitrogen metabolism
